MGYG000316505.gff (ParkinsonLab/ChickenGIT_modeling): purine ribonucleosides degradation
Organism: an organism or community that the file does not name
6 reactions and 3 genes.

reaction | equation | compartment | EC | gene rule | PMID
D-Ribose 1,5-phosphomutase | Ribose 1-phosphate <-> ribose-5-phosphate | cytosol | 5.4.2.7, 2.7.5.6 | MGYG000316505_46_1691_3259 or MGYG000316505_4_7591_8763 | -
Deoxyguanosine:orthophosphate ribosyltransferase | Phosphate + Deoxyguanosine <-> deoxyribose-1-phosphate + Guanine | cytosol | 2.4.2.2, 2.4.2.4 | MGYG000316505_22_8935_10233 | -
deoxyuridine:orthophosphate 2-deoxy-D-ribosyltransferase | Phosphate + Deoxyuridine <-> Uracil + deoxyribose-1-phosphate | cytosol | 2.4.2.2, 2.4.2.4 | MGYG000316505_22_8935_10233 | -
Deoxyinosine:orthophosphate ribosyltransferase | Phosphate + Deoxyinosine <-> deoxyribose-1-phosphate + HYXN | cytosol | 2.4.2.2, 2.4.2.4 | MGYG000316505_22_8935_10233 | -
2-Deoxy-D-ribose 1-phosphate 1,5-phosphomutase | deoxyribose-1-phosphate <-> deoxyribose-5-phosphate | cytosol | 5.4.2.7, 2.7.5.6 | MGYG000316505_4_7591_8763 | -
D-Ribose 1,5-phosphomutase | Ribose 1-phosphate <-> alpha-D-Ribose 5-phosphate | cytosol | 5.4.2.7, 2.7.5.6 | MGYG000316505_46_1691_3259 or MGYG000316505_4_7591_8763 | -

Genes: MGYG000316505_46_1691_3259, MGYG000316505_4_7591_8763, MGYG000316505_22_8935_10233